119602.564 (emmamglass/PATHGENN): Sulfur metabolism
Organism: Streptococcus dysgalactiae subsp. equisimilis
4 reactions and 4 genes.
The model file names no subsystems; reactions are grouped by the subsystem or pathway that their identifiers have in BiGG, VMH, KEGG or MetaCyc, so a group may be only a fragment of its pathway.
The model names genes by KEGG entries, such as frx:F7310_00590. These are probably homologs, not this organism's own genes.

1. thiosulfate:cyanide sulfurtranserase (rxn01416_c), EC 2.8.1.1
   HCN + H2S2O3 <=> Thiocyanate + H+ + Sulfite  (cytosol)
   Genes: frx:F7310_00590

2. alkanesulfonate, reduced-FMN:oxygen oxidoreductase (rxn07204_c), EC 1.14.14.5
   Alkanesulfonate + O2 + FMNH2 <=> H2O + FMN + Sulfite + RCHO  (cytosol)
   Genes: pam:PANA_1376

3. 3'-Phospho-5'-Adenylyl Sulfate 3'-Phosphohydrolase (rxn33222_c), EC 3.1.3.7
   H2O + 3-phosphoadenylylsulfate => Phosphate + APS  (cytosol)
   Genes: roc:HF520_08895 or sdg:SDE12394_03715

4. L-Homocysteine Hydrogen-Sulfide-Lyase (Deaminating; 2-Oxobutanoate-Forming) (rxn00949_c), EC 4.4.1.2
   H2O + Homocysteine => NH3 + H+ + 2-Oxobutyrate + H2S  (cytosol)

Genes: frx:F7310_00590, roc:HF520_08895, sdg:SDE12394_03715, pam:PANA_1376